One subsystem of AGORA2 Streptococcus pneumoniae GA47562, a genome-scale metabolic model of Streptococcus pneumoniae GA47562, version 2.01: 123 reactions and 16 genes.

1. 14-methyl-hexa-decanoyl-ACP[acyl-carrier-protein] transferase, EC 2.3.1.180
   14-methyl-hexa-decanoyl-ACP + CoA <=> acyl carrier protein + fa12coa,Anteiso-C17:0 CoA Anteisoheptadecanoyl-CoA  (cytosol)
   Genes: CN18_RS04945

2. 2-methylbutanoyl-CoA[acyl-carrier-protein] transferase, EC 2.3.1.180
   2-methylbutanoyl-CoA(4-) + acyl carrier protein <=> 2-methylbutanoyl-ACP,2-methylbutyryl-ACP + CoA  (cytosol)
   Genes: CN18_RS04945

3. 12-methyl-tetra-decanoyl-ACP[acyl-carrier-protein] transferase, EC 2.3.1.180
   12-methyl-tetra-decanoyl-ACP + CoA <=> acyl carrier protein + fa4coa,Anteiso-C15:0 CoA Anteisopentadecanoyl-CoA  (cytosol)
   Genes: CN18_RS04945

4. 2-methylpropionyl-CoA[acyl-carrier-protein] transferase, EC 2.3.1.180
   acyl carrier protein + isobutyryl-CoA(4-) <=> 2-methylpropionyl-ACP,isobutyryl-ACP + CoA  (cytosol)
   Genes: CN18_RS04945

5. 14-methyl-pentadecanoyl-ACP[acyl-carrier-protein] transferase, EC 2.3.1.180
   14-methyl-pentadecanoyl-ACP + CoA <=> acyl carrier protein + fa6coa,Iso-C16:0 CoA Isohexadecanoyl-CoA  (cytosol)
   Genes: CN18_RS04945

6. 15-methyl-hexa-decanoyl-ACP[acyl-carrier-protein] transferase, EC 2.3.1.180
   15-methyl-hexa-decanoyl-ACP + CoA <=> acyl carrier protein + fa11coa, Iso-C17:0 CoA Isoheptadecanoyl-CoA  (cytosol)
   Genes: CN18_RS04945

7. 13-methyl-tetra-decanoyl-ACP[acyl-carrier-protein] transferase, EC 2.3.1.180
   13-methyl-tetra-decanoyl-ACP + CoA <=> acyl carrier protein + fa3coa,Iso-C15:0 CoA Isopentadecanoyl-CoA  (cytosol)
   Genes: CN18_RS04945

8. 12-methyl-tridecanoyl-ACP[acyl-carrier-protein] transferase, EC 2.3.1.180
   12-methyl-tridecanoyl-ACP + CoA <=> acyl carrier protein + fa1coa,Iso-C14:0 CoA Isotetradecanoyl-CoA  (cytosol)
   Genes: CN18_RS04945

9. 3-methylbutanoyl-CoA[acyl-carrier-protein] transferase, EC 2.3.1.180
   acyl carrier protein + Isovaleryl-CoA <=> 3-methylbutanoyl-ACP,isovaleryl-ACP + CoA  (cytosol)
   Genes: CN18_RS04945

10. hexadecanoyl-ACP[acyl-carrier-protein] transferase, EC 2.3.1.180
   CoA + Palmitoyl-ACP (n-C16:0ACP) <=> acyl carrier protein + Palmitoyl-CoA (n-C16:0CoA)  (cytosol)
   Genes: CN18_RS04945

11. stearyl-ACP[acyl-carrier-protein] transferase, EC 2.3.1.180
   CoA + Octadecanoyl-ACP (n-C18:0ACP) <=> acyl carrier protein + Stearoyl-CoA (n-C18:0CoA)  (cytosol)
   Genes: CN18_RS04945

12. tetradecanoyl-ACP[acyl-carrier-protein] transferase, EC 2.3.1.180
   CoA + Myristoyl-ACP (n-C14:0ACP) <=> acyl carrier protein + Tetradecanoyl-CoA (n-C14:0CoA)  (cytosol)
   Genes: CN18_RS04945

13. myristoyl-1-acylglycerol-3-phosphate O-acyltransferase, EC 2.3.1.51
   1-tetradecanoyl-sn-glycerol 3-phosphate + Tetradecanoyl-CoA (n-C14:0CoA) => CoA + 1,2-ditetradecanoyl-sn-glycerol 3-phosphate  (cytosol)
   Genes: CN18_RS10365

14. CDP-diacylglycerol synthetase (n-C14:0), EC 2.7.7.41
   CTP + H+ + 1,2-ditetradecanoyl-sn-glycerol 3-phosphate => CDP-1,2-ditetradecanoylglycerol + Diphosphate  (cytosol)
   Genes: CN18_RS04320

15. Phosphatidylglycerol synthase (n-C14:0), EC 2.7.8.5
   CDP-1,2-ditetradecanoylglycerol + Glycerol 3-phosphate => CMP + H+ + Phosphatidylglycerophosphate (ditetradecanoyl, n-C14:0)  (cytosol)
   Genes: CN18_RS13435

16. phosphatidylglycerol phosphate phosphatase (n-C14:0), EC 3.1.3.27
   H2O + Phosphatidylglycerophosphate (ditetradecanoyl, n-C14:0) => Phosphatidylglycerol (ditetradecanoyl, n-C14:0) + phosphate  (cytosol)
   Genes: CN18_RS11875

17. myristoyl-cardiolipin synthase, EC 2.7.8.-
   2 Phosphatidylglycerol (ditetradecanoyl, n-C14:0) <=> cardiolipin (tetratetradecanoyl, n-C14:0) + Glycerol  (cytosol)
   Genes: CN18_RS04025

18. palmitoyl-cardiolipin synthase, EC 2.7.8.-
   2 Phosphatidylglycerol (dihexadecanoyl, n-C16:0) <=> cardiolipin (tetrahexadecanoyl, n-C16:0) + Glycerol  (cytosol)
   Genes: CN18_RS04025

19. stearoyl-cardiolipin synthase, EC 2.7.8.-
   2 Phosphatidylglycerol (dioctadecanoyl, n-C18:0) <=> cardiolipin (tetraoctadecanoyl, n-C18:0) + Glycerol  (cytosol)
   Genes: CN18_RS04025

20. anteisopentadecanoyl-cardiolipin synthase, EC 2.7.8.-
   2 Phosphatidylglycerol (12-methyl-tetradecanoyl, anteiso-C15) <=> cardiolipin (12-methyl-tetradecanoyl, anteiso-C15) + Glycerol  (cytosol)
   Genes: CN18_RS04025

21. anteisoheptadecanoyl-cardiolipin synthase, EC 2.7.8.-
   2 Phosphatidylglycerol (14-methyl-hexadecanoyl, anteiso-C17) <=> cardiolipin (14-methyl-hexadecanoyl, anteiso-C17) + Glycerol  (cytosol)
   Genes: CN18_RS04025

22. isotetradecanoyl-cardiolipin synthase, EC 2.7.8.-
   2 Phosphatidylglycerol (12-methyltridecanoyl, iso-C14) <=> cardiolipin (12-methyl-tridecanoyl, iso-C14) + Glycerol  (cytosol)
   Genes: CN18_RS04025

23. isopentadecanoyl-cardiolipin synthase, EC 2.7.8.-
   2 Phosphatidylglycerol (13-methyltetradecanoyl, iso-C15) <=> cardiolipin (13-methyl-tetradecanoyl, iso-C15) + Glycerol  (cytosol)
   Genes: CN18_RS04025

24. isohexadecanoyl-cardiolipin synthase, EC 2.7.8.-
   2 Phosphatidylglycerol (14-methylpentadecanoyl, iso-C16) <=> cardiolipin (14-methyl-pentadecanoyl, iso-C16) + Glycerol  (cytosol)
   Genes: CN18_RS04025

25. isoheptadecanoyl-cardiolipin synthase, EC 2.7.8.-
   2 Phosphatidylglycerol (15-methyl-hexadecanoyl, iso-C17) <=> cardiolipin (15-methyl-hexadecanoyl, iso-C17) + Glycerol  (cytosol)
   Genes: CN18_RS04025

26. Glycerol dehydrogenase, EC 1.1.1.6
   Glycerol + NAD+ => glycerone + H+ + NADH  (cytosol)
   Genes: CN18_RS04285

27. Glycerol Kinase, EC 2.7.1.30
   ATP + Glycerol => ADP + Glycerol 3-phosphate + H+  (cytosol)
   Genes: CN18_RS13260

28. glycerol-3-phosphate acyltransferase (C12:0), EC 2.3.1.15
   Dodecanoyl-ACP (n-C12:0ACP) + Glycerol 3-phosphate => 1-acyl-sn-glycerol 3-phosphate(2-) + acyl carrier protein  (cytosol)
   Genes: CN18_RS08005 and CN18_RS03220

29. 1-tetradecanoyl-sn-glycerol 3-phosphate O-acyltransferase (n-C12:0), EC 2.3.1.51
   1-acyl-sn-glycerol 3-phosphate(2-) + Dodecanoyl-ACP (n-C12:0ACP) => acyl carrier protein + 1,2-didodecanoyl-sn-glycerol 3-phosphate  (cytosol)
   Genes: CN18_RS10365

30. CDP-diacylglycerol synthetase (n-C12:0), EC 2.7.7.41
   CTP + H+ + 1,2-didodecanoyl-sn-glycerol 3-phosphate => CDP-1,2-didodecanoylglycerol + Diphosphate  (cytosol)
   Genes: CN18_RS04320

31. Phosphatidylglycerol synthase (n-C12:0), EC 2.7.8.5
   CDP-1,2-didodecanoylglycerol + Glycerol 3-phosphate => CMP + H+ + Phosphatidylglycerophosphate (didodecanoyl, n-C12:0)  (cytosol)
   Genes: CN18_RS13435

32. phosphatidylglycerol phosphate phosphatase (n-C14:0), EC 3.1.3.27
   H2O + Phosphatidylglycerophosphate (didodecanoyl, n-C12:0) => Phosphatidylglycerol (didodecanoyl, n-C12:0) + phosphate  (cytosol)
   Genes: CN18_RS11875

33. glycerol-3-phosphate acyltransferase (C14:0), EC 2.3.1.15
   Glycerol 3-phosphate + Myristoyl-ACP (n-C14:0ACP) => 1-tetradecanoyl-sn-glycerol 3-phosphate + acyl carrier protein  (cytosol)
   Genes: CN18_RS08005 and CN18_RS03220

34. 1-tetradecanoyl-sn-glycerol 3-phosphate O-acyltransferase (n-C14:0), EC 2.3.1.51
   1-tetradecanoyl-sn-glycerol 3-phosphate + Myristoyl-ACP (n-C14:0ACP) => acyl carrier protein + 1,2-ditetradecanoyl-sn-glycerol 3-phosphate  (cytosol)
   Genes: CN18_RS10365

35. glycerol-3-phosphate acyltransferase (C14:1), EC 2.3.1.15
   Glycerol 3-phosphate + cis-tetradec-7-enoyl-[acyl-carrier protein] (n-C14:1) => 1-tetradec-7-enoyl-sn-glycerol 3-phosphate + acyl carrier protein  (cytosol)
   Genes: CN18_RS03220 and CN18_RS08005

36. 1-tetradec-7-enoyl-sn-glycerol 3-phosphate O-acyltransferase (n-C14:1), EC 2.3.1.51
   1-tetradec-7-enoyl-sn-glycerol 3-phosphate + cis-tetradec-7-enoyl-[acyl-carrier protein] (n-C14:1) => acyl carrier protein + 1,2-ditetradec-7-enoyl-sn-glycerol 3-phosphate  (cytosol)
   Genes: CN18_RS10365

37. CDP-diacylglycerol synthetase (n-C14:1), EC 2.7.7.41
   CTP + H+ + 1,2-ditetradec-7-enoyl-sn-glycerol 3-phosphate => CDP-1,2-ditetradec-7-enoylglycerol + Diphosphate  (cytosol)
   Genes: CN18_RS04320

38. Phosphatidylglycerol synthase (n-C14:1), EC 2.7.8.5
   CDP-1,2-ditetradec-7-enoylglycerol + Glycerol 3-phosphate => CMP + H+ + Phosphatidylglycerophosphate (ditetradec-7-enoyl, n-C14:1)  (cytosol)
   Genes: CN18_RS13435

39. phosphatidylglycerol phosphate phosphatase (n-C14:1), EC 3.1.3.27
   H2O + Phosphatidylglycerophosphate (ditetradec-7-enoyl, n-C14:1) => Phosphatidylglycerol (ditetradec-7-enoyl, n-C14:1) + phosphate  (cytosol)
   Genes: CN18_RS11875

40. glycerol-3-phosphate acyltransferase (C16:0), EC 2.3.1.15
   Glycerol 3-phosphate + Palmitoyl-ACP (n-C16:0ACP) => 1-hexadecanoyl-sn-glycerol 3-phosphate + acyl carrier protein  (cytosol)
   Genes: CN18_RS08005 and CN18_RS03220

41. palmitoyl-1-acylglycerol-3-phosphate O-acyltransferase, EC 2.3.1.51
   1-hexadecanoyl-sn-glycerol 3-phosphate + Palmitoyl-CoA (n-C16:0CoA) => CoA + 1,2-dihexadecanoyl-sn-glycerol 3-phosphate  (cytosol)
   Genes: CN18_RS10365

42. CDP-diacylglycerol synthetase (n-C16:0), EC 2.7.7.41
   CTP + H+ + 1,2-dihexadecanoyl-sn-glycerol 3-phosphate => CDP-1,2-dihexadecanoylglycerol + Diphosphate  (cytosol)
   Genes: CN18_RS04320

43. Phosphatidylglycerol synthase (n-C16:0), EC 2.7.8.5
   CDP-1,2-dihexadecanoylglycerol + Glycerol 3-phosphate => CMP + H+ + Phosphatidylglycerophosphate (dihexadecanoyl, n-C16:0)  (cytosol)
   Genes: CN18_RS13435

44. phosphatidylglycerol phosphate phosphatase (n-C16:0), EC 3.1.3.27
   H2O + Phosphatidylglycerophosphate (dihexadecanoyl, n-C16:0) => Phosphatidylglycerol (dihexadecanoyl, n-C16:0) + phosphate  (cytosol)
   Genes: CN18_RS11875

45. 1-hexadecanoyl-sn-glycerol 3-phosphate O-acyltransferase (n-C16:0), EC 2.3.1.51
   1-hexadecanoyl-sn-glycerol 3-phosphate + Palmitoyl-ACP (n-C16:0ACP) => acyl carrier protein + 1,2-dihexadecanoyl-sn-glycerol 3-phosphate  (cytosol)
   Genes: CN18_RS10365

46. glycerol-3-phosphate acyltransferase (C16:1), EC 2.3.1.15
   Glycerol 3-phosphate + cis-hexadec-9-enoyl-[acyl-carrier protein] (n-C16:1) => 1-hexadec-9-enoyl-sn-glycerol 3-phosphate + acyl carrier protein  (cytosol)
   Genes: CN18_RS08005 and CN18_RS03220

47. 1-hexadec-7-enoyl-sn-glycerol 3-phosphate O-acyltransferase (n-C16:1), EC 2.3.1.51
   1-hexadec-9-enoyl-sn-glycerol 3-phosphate + cis-hexadec-9-enoyl-[acyl-carrier protein] (n-C16:1) => acyl carrier protein + 1,2-dihexadec-9-enoyl-sn-glycerol 3-phosphate  (cytosol)
   Genes: CN18_RS10365

48. CDP-diacylglycerol synthetase (n-C16:1), EC 2.7.7.41
   CTP + H+ + 1,2-dihexadec-9-enoyl-sn-glycerol 3-phosphate => CDP-1,2-dihexadec-9-enoylglycerol + Diphosphate  (cytosol)
   Genes: CN18_RS04320

49. Phosphatidylglycerol synthase (n-C16:1), EC 2.7.8.5
   CDP-1,2-dihexadec-9-enoylglycerol + Glycerol 3-phosphate => CMP + H+ + Phosphatidylglycerophosphate (dihexadec-9-enoyl, n-C16:1)  (cytosol)
   Genes: CN18_RS13435

50. phosphatidylglycerol phosphate phosphatase (n-C16:1), EC 3.1.3.27
   H2O + Phosphatidylglycerophosphate (dihexadec-9-enoyl, n-C16:1) => Phosphatidylglycerol (dihexadec-9-enoyl, n-C16:1) + phosphate  (cytosol)
   Genes: CN18_RS11875

51. glycerol-3-phosphate acyltransferase (C18:0), EC 2.3.1.15
   Glycerol 3-phosphate + Octadecanoyl-ACP (n-C18:0ACP) => 1-octadecanoyl-sn-glycerol 3-phosphate + acyl carrier protein  (cytosol)
   Genes: CN18_RS08005 and CN18_RS03220

52. stearoyl-1-acylglycerol-3-phosphate O-acyltransferase, EC 2.3.1.51
   1-octadecanoyl-sn-glycerol 3-phosphate + Stearoyl-CoA (n-C18:0CoA) => CoA + 1,2-dioctadecanoyl-sn-glycerol 3-phosphate  (cytosol)
   Genes: CN18_RS10365

53. CDP-diacylglycerol synthetase (n-C18:0), EC 2.7.7.41
   CTP + H+ + 1,2-dioctadecanoyl-sn-glycerol 3-phosphate => CDP-1,2-dioctadecanoylglycerol + Diphosphate  (cytosol)
   Genes: CN18_RS04320

54. Phosphatidylglycerol synthase (n-C18:0), EC 2.7.8.5
   CDP-1,2-dioctadecanoylglycerol + Glycerol 3-phosphate => CMP + H+ + Phosphatidylglycerophosphate (dioctadecanoyl, n-C18:0)  (cytosol)
   Genes: CN18_RS13435

55. phosphatidylglycerol phosphate phosphatase (n-C18:0), EC 3.1.3.27
   H2O + Phosphatidylglycerophosphate (dioctadecanoyl, n-C18:0) => Phosphatidylglycerol (dioctadecanoyl, n-C18:0) + phosphate  (cytosol)
   Genes: CN18_RS11875

56. Phosphatidylserine syntase (n-C18:0), EC 2.7.8.8
   CDP-1,2-dioctadecanoylglycerol + L-serine => CMP + H+ + phosphatidylserine (dioctadecanoyl, n-C18:0)  (cytosol)

57. Phosphatidylserine decarboxylase (n-C18:0), EC 4.1.1.65
   H+ + phosphatidylserine (dioctadecanoyl, n-C18:0) => CO2 + phosphatidylethanolamine (dioctadecanoyl, n-C18:0)  (cytosol)

58. Phosphatidate phosphatase (n-C18:0), EC 3.1.3.4
   H2O + 1,2-dioctadecanoyl-sn-glycerol 3-phosphate => 1,2-Diacyl-sn-glycerol (dioctadecanoyl, n-C18:0) + phosphate  (cytosol)

59. diacylglycerol kinase (n-C18:0), EC 2.7.1.107
   1,2-Diacyl-sn-glycerol (dioctadecanoyl, n-C18:0) + ATP => ADP + H+ + 1,2-dioctadecanoyl-sn-glycerol 3-phosphate  (cytosol)
   Genes: CN18_RS08605

60. 1-octadecanoyl-sn-glycerol 3-phosphate O-acyltransferase (n-C18:0), EC 2.3.1.51
   1-octadecanoyl-sn-glycerol 3-phosphate + Octadecanoyl-ACP (n-C18:0ACP) => acyl carrier protein + 1,2-dioctadecanoyl-sn-glycerol 3-phosphate  (cytosol)
   Genes: CN18_RS10365

61. glycerol-3-phosphate acyltransferase (C18:1), EC 2.3.1.15
   Glycerol 3-phosphate + cis-octadec-11-enoyl-[acyl-carrier protein] (n-C18:1) => 1-octadec-11-enoyl-sn-glycerol 3-phosphate + acyl carrier protein  (cytosol)
   Genes: CN18_RS08005 and CN18_RS03220

62. 1-octadec-7-enoyl-sn-glycerol 3-phosphate O-acyltransferase (n-C18:1), EC 2.3.1.51
   1-octadec-11-enoyl-sn-glycerol 3-phosphate + cis-octadec-11-enoyl-[acyl-carrier protein] (n-C18:1) => acyl carrier protein + 1,2-dioctadec-11-enoyl-sn-glycerol 3-phosphate  (cytosol)
   Genes: CN18_RS10365

63. CDP-diacylglycerol synthetase (n-C18:1), EC 2.7.7.41
   CTP + H+ + 1,2-dioctadec-11-enoyl-sn-glycerol 3-phosphate => CDP-1,2-dioctadec-11-enoylglycerol + Diphosphate  (cytosol)
   Genes: CN18_RS04320

64. Phosphatidylglycerol synthase (n-C18:1), EC 2.7.8.5
   CDP-1,2-dioctadec-11-enoylglycerol + Glycerol 3-phosphate => CMP + H+ + Phosphatidylglycerophosphate (dioctadec-11-enoyl, n-C18:1)  (cytosol)
   Genes: CN18_RS13435

65. phosphatidylglycerol phosphate phosphatase (n-C18:1), EC 3.1.3.27
   H2O + Phosphatidylglycerophosphate (dioctadec-11-enoyl, n-C18:1) => Phosphatidylglycerol (dioctadec-11-enoyl, n-C18:1) + phosphate  (cytosol)
   Genes: CN18_RS11875

66. anteisopentadecanoyl-glycerol-3-phosphate O-acyltransferase, EC 2.3.1.15
   fa4coa,Anteiso-C15:0 CoA Anteisopentadecanoyl-CoA + Glycerol 3-phosphate + H+ => 1-anteisopentadecanoyl-sn-glycerol 3-phosphate (12-methyl-tetradecanoyl, anteiso-C15) + CoA  (cytosol)
   Genes: CN18_RS08005 and CN18_RS03220

67. anteisopentadecanoyl-1-acylglycerol-3-phosphate O-acyltransferase, EC 2.3.1.51
   1-anteisopentadecanoyl-sn-glycerol 3-phosphate (12-methyl-tetradecanoyl, anteiso-C15) + fa4coa,Anteiso-C15:0 CoA Anteisopentadecanoyl-CoA => CoA + H+ + 1,2-dianteisopentadecanoyl-sn-glycerol 3-phosphate (12-methyl-tetradecanoyl, anteiso-C15)  (cytosol)
   Genes: CN18_RS10365

68. anteisopentadecanoyl-phosphatidate cytidylyltransferase, EC 2.7.7.41
   CTP + H+ + 1,2-dianteisopentadecanoyl-sn-glycerol 3-phosphate (12-methyl-tetradecanoyl, anteiso-C15) => CDP-1,2-dianteisopentadecanoylglycerol (12-methyl-tetradecanoyl, anteiso-C15) + Diphosphate  (cytosol)
   Genes: CN18_RS04320

69. anteisopentadecanoyl-CDPdiacylglycerolsn-glycerol-3-phosphate 3-phosphatidyltransferase, EC 2.7.8.5
   CDP-1,2-dianteisopentadecanoylglycerol (12-methyl-tetradecanoyl, anteiso-C15) + Glycerol 3-phosphate => CMP + H+ + Phosphatidylglycerophosphate (12-methyl-tetradecanoyl, anteiso-C15)  (cytosol)
   Genes: CN18_RS13435

70. anteisopentadecanoyl-Phosphatidylglycerophosphate phosphohydrolase, EC 3.1.3.27
   H2O + Phosphatidylglycerophosphate (12-methyl-tetradecanoyl, anteiso-C15) => Phosphatidylglycerol (12-methyl-tetradecanoyl, anteiso-C15) + phosphate  (cytosol)
   Genes: CN18_RS11875

71. anteisoheptadecanoyl-glycerol-3-phosphate O-acyltransferase, EC 2.3.1.15
   fa12coa,Anteiso-C17:0 CoA Anteisoheptadecanoyl-CoA + Glycerol 3-phosphate => 1-anteisoheptadecanoyl-sn-glycerol 3-phosphate (14-methyl-hexadecanoyl, anteiso-C17) + CoA  (cytosol)
   Genes: CN18_RS08005 and CN18_RS03220

72. anteisoheptadecanoyl-1-acylglycerol-3-phosphate O-acyltransferase, EC 2.3.1.51
   1-anteisoheptadecanoyl-sn-glycerol 3-phosphate (14-methyl-hexadecanoyl, anteiso-C17) + fa12coa,Anteiso-C17:0 CoA Anteisoheptadecanoyl-CoA => CoA + 1,2-dianteisoheptadecanoyl-sn-glycerol 3-phosphate (14-methyl-hexadecanoyl, anteiso-C17)  (cytosol)
   Genes: CN18_RS10365

73. anteisoheptadecanoyl-phosphatidate cytidylyltransferase, EC 2.7.7.41
   CTP + H+ + 1,2-dianteisoheptadecanoyl-sn-glycerol 3-phosphate (14-methyl-hexadecanoyl, anteiso-C17) => CDP-1,2-dianteisoheptadecanoylglycerol (14-methyl-hexadecanoyl, anteiso-C17) + Diphosphate  (cytosol)
   Genes: CN18_RS04320

74. anteisoheptadecanoyl-CDPdiacylglycerolsn-glycerol-3-phosphate 3-phosphatidyltransferase, EC 2.7.8.5
   CDP-1,2-dianteisoheptadecanoylglycerol (14-methyl-hexadecanoyl, anteiso-C17) + Glycerol 3-phosphate => CMP + H+ + Phosphatidylglycerophosphate (14-methyl-hexadecanoyl, anteiso-C17)  (cytosol)
   Genes: CN18_RS13435

75. anteisoheptadecanoyl-Phosphatidylglycerophosphate phosphohydrolase, EC 3.1.3.27
   H2O + Phosphatidylglycerophosphate (14-methyl-hexadecanoyl, anteiso-C17) => Phosphatidylglycerol (14-methyl-hexadecanoyl, anteiso-C17) + phosphate  (cytosol)
   Genes: CN18_RS11875

76. anteisoheptadecanoyl-CDPdiacylglycerol-serine O-phosphatidyltransferase, EC 2.7.8.8
   CDP-1,2-dianteisoheptadecanoylglycerol (14-methyl-hexadecanoyl, anteiso-C17) + L-serine => CMP + H+ + Phosphatidylserine (14-methyl-hexadecanoyl, anteiso-C17)  (cytosol)

77. anteisoheptadecanoyl-phosphatidylserine decarboxylase, EC 4.1.1.65
   H+ + Phosphatidylserine (14-methyl-hexadecanoyl, anteiso-C17) => CO2 + Phosphatidylethanolamine (14-methyl-hexadecanoyl, anteiso-C17)  (cytosol)

78. anteisoheptadecanoyl-phosphatidic acid phosphatase, EC 3.1.3.4
   H2O + 1,2-dianteisoheptadecanoyl-sn-glycerol 3-phosphate (14-methyl-hexadecanoyl, anteiso-C17) => 1,2-Dianteisoheptadecanoyl-sn-glycerol + phosphate  (cytosol)

79. anteisoheptadecanoyl-UDP-glucosyltransferase (monoglucosyl)
   1,2-Dianteisoheptadecanoyl-sn-glycerol + UDPglucose <=> H+ + Monoglucosyl-1,2 dianteisoheptadecanoylglycerol + UDP  (cytosol)

80. anteisoheptadecanoyl-UDP-glucosyltransferase (diglucosyl)
   Monoglucosyl-1,2 dianteisoheptadecanoylglycerol + UDPglucose <=> Diglucosyl-1,2 dianteisoheptadecanoylglycerol + H+ + UDP  (cytosol)

81. anteisoheptadecanoyl-Diacylglycerol kinase, EC 2.7.1.107
   1,2-Dianteisoheptadecanoyl-sn-glycerol + ATP => ADP + H+ + 1,2-dianteisoheptadecanoyl-sn-glycerol 3-phosphate (14-methyl-hexadecanoyl, anteiso-C17)  (cytosol)
   Genes: CN18_RS08605

82. isotetradecanoyl-glycerol-3-phosphate O-acyltransferase, EC 2.3.1.15
   Glycerol 3-phosphate + H+ + fa1coa,Iso-C14:0 CoA Isotetradecanoyl-CoA => 1-isotetradecanoyl-sn-glycerol 3-phosphate (12-methyl-tridecanoyl, iso-C14) + CoA  (cytosol)
   Genes: CN18_RS08005 and CN18_RS03220

83. isotetradecanoyl-1-acylglycerol-3-phosphate O-acyltransferase, EC 2.3.1.51
   1-isotetradecanoyl-sn-glycerol 3-phosphate (12-methyl-tridecanoyl, iso-C14) + fa1coa,Iso-C14:0 CoA Isotetradecanoyl-CoA => CoA + H+ + 1,2-diisotetradecanoyl-sn-glycerol 3-phosphate (12-methyl-tridecanoyl, iso-C14)  (cytosol)
   Genes: CN18_RS10365

84. isotetradecanoyl-phosphatidate cytidylyltransferase, EC 2.7.7.41
   CTP + H+ + 1,2-diisotetradecanoyl-sn-glycerol 3-phosphate (12-methyl-tridecanoyl, iso-C14) => CDP-1,2-diisotetradecanoylglycerol (12-methyl-tridecanoyl, iso-C14) + Diphosphate  (cytosol)
   Genes: CN18_RS04320

85. isotetradecanoyl-CDPdiacylglycerolsn-glycerol-3-phosphate 3-phosphatidyltransferase, EC 2.7.8.5
   CDP-1,2-diisotetradecanoylglycerol (12-methyl-tridecanoyl, iso-C14) + Glycerol 3-phosphate => CMP + H+ + Phosphatidylglycerophosphate (12-methyltridecanoyl, iso-C14)  (cytosol)
   Genes: CN18_RS13435

86. isotetradecanoyl-Phosphatidylglycerophosphate phosphohydrolase, EC 3.1.3.27
   H2O + Phosphatidylglycerophosphate (12-methyltridecanoyl, iso-C14) => Phosphatidylglycerol (12-methyltridecanoyl, iso-C14) + phosphate  (cytosol)
   Genes: CN18_RS11875

87. isopentadecanoyl-glycerol-3-phosphate O-acyltransferase, EC 2.3.1.15
   Glycerol 3-phosphate + H+ + fa3coa,Iso-C15:0 CoA Isopentadecanoyl-CoA => 1-isopentadecanoyl-sn-glycerol 3-phosphate (13-methyl-tetradecanoyl, iso-C15) + CoA  (cytosol)
   Genes: CN18_RS03220 and CN18_RS08005

88. isopentadecanoyl-1-acylglycerol-3-phosphate O-acyltransferase, EC 2.3.1.51
   1-isopentadecanoyl-sn-glycerol 3-phosphate (13-methyl-tetradecanoyl, iso-C15) + fa3coa,Iso-C15:0 CoA Isopentadecanoyl-CoA => CoA + H+ + 1,2-diisopentadecanoyl-sn-glycerol 3-phosphate (13-methyl-tetradecanoyl, iso-C15)  (cytosol)
   Genes: CN18_RS10365

89. isopentadecanoyl-phosphatidate cytidylyltransferase, EC 2.7.7.41
   CTP + H+ + 1,2-diisopentadecanoyl-sn-glycerol 3-phosphate (13-methyl-tetradecanoyl, iso-C15) => CDP-1,2-diisopentadecanoylglycerol (13-methyl-tetradecanoyl, iso-C15) + Diphosphate  (cytosol)
   Genes: CN18_RS04320

90. isopentadecanoyl-CDPdiacylglycerolsn-glycerol-3-phosphate 3-phosphatidyltransferase, EC 2.7.8.5
   CDP-1,2-diisopentadecanoylglycerol (13-methyl-tetradecanoyl, iso-C15) + Glycerol 3-phosphate => CMP + H+ + Phosphatidylglycerophosphate (13-methyltetradecanoyl, iso-C15)  (cytosol)
   Genes: CN18_RS13435

91. isopentadecanoyl-Phosphatidylglycerophosphate phosphohydrolase, EC 3.1.3.27
   H2O + Phosphatidylglycerophosphate (13-methyltetradecanoyl, iso-C15) => Phosphatidylglycerol (13-methyltetradecanoyl, iso-C15) + phosphate  (cytosol)
   Genes: CN18_RS11875

92. isohexadecanoyl-glycerol-3-phosphate O-acyltransferase, EC 2.3.1.15
   Glycerol 3-phosphate + H+ + fa6coa,Iso-C16:0 CoA Isohexadecanoyl-CoA => 1-isohexadecanoyl-sn-glycerol 3-phosphate (14-methyl-pentadecanoyl, iso-C16) + CoA  (cytosol)
   Genes: CN18_RS03220 and CN18_RS08005

93. isohexadecanoyl-1-acylglycerol-3-phosphate O-acyltransferase, EC 2.3.1.51
   1-isohexadecanoyl-sn-glycerol 3-phosphate (14-methyl-pentadecanoyl, iso-C16) + fa6coa,Iso-C16:0 CoA Isohexadecanoyl-CoA => CoA + H+ + 1,2-diisohexadecanoyl-sn-glycerol 3-phosphate (14-methyl-pentadecanoyl, iso-C16)  (cytosol)
   Genes: CN18_RS10365

94. isohexadecanoyl-phosphatidate cytidylyltransferase, EC 2.7.7.41
   CTP + H+ + 1,2-diisohexadecanoyl-sn-glycerol 3-phosphate (14-methyl-pentadecanoyl, iso-C16) => CDP-1,2-diisohexadecanoylglycerol (14-methyl-pentadecanoyl, iso-C16) + Diphosphate  (cytosol)
   Genes: CN18_RS04320

95. isohexadecanoyl-CDPdiacylglycerolsn-glycerol-3-phosphate 3-phosphatidyltransferase, EC 2.7.8.5
   CDP-1,2-diisohexadecanoylglycerol (14-methyl-pentadecanoyl, iso-C16) + Glycerol 3-phosphate => CMP + H+ + Phosphatidylglycerophosphate (14-methylpentadecanoyl, iso-C16)  (cytosol)
   Genes: CN18_RS13435

96. isohexadecanoyl-Phosphatidylglycerophosphate phosphohydrolase, EC 3.1.3.27
   H2O + Phosphatidylglycerophosphate (14-methylpentadecanoyl, iso-C16) => Phosphatidylglycerol (14-methylpentadecanoyl, iso-C16) + phosphate  (cytosol)
   Genes: CN18_RS11875

97. isoheptadecanoyl-glycerol-3-phosphate O-acyltransferase, EC 2.3.1.15
   Glycerol 3-phosphate + fa11coa, Iso-C17:0 CoA Isoheptadecanoyl-CoA => 1-isoheptadecanoyl-sn-glycerol 3-phosphate (15-methyl-hexadecanoyl, iso-C17) + CoA  (cytosol)
   Genes: CN18_RS08005 and CN18_RS03220

98. isoheptadecanoyl-1-acylglycerol-3-phosphate O-acyltransferase, EC 2.3.1.51
   1-isoheptadecanoyl-sn-glycerol 3-phosphate (15-methyl-hexadecanoyl, iso-C17) + fa11coa, Iso-C17:0 CoA Isoheptadecanoyl-CoA => CoA + 1,2-diisoheptadecanoyl-sn-glycerol 3-phosphate (15-methyl-hexadecanoyl, iso-C17)  (cytosol)
   Genes: CN18_RS10365

99. isoheptadecanoyl-phosphatidate cytidylyltransferase, EC 2.7.7.41
   CTP + H+ + 1,2-diisoheptadecanoyl-sn-glycerol 3-phosphate (15-methyl-hexadecanoyl, iso-C17) => CDP-1,2-diisoheptadecanoylglycerol (15-methyl-hexadecanoyl, iso-C17) + Diphosphate  (cytosol)
   Genes: CN18_RS04320

100. isoheptadecanoyl-CDPdiacylglycerolsn-glycerol-3-phosphate 3-phosphatidyltransferase, EC 2.7.8.5
   CDP-1,2-diisoheptadecanoylglycerol (15-methyl-hexadecanoyl, iso-C17) + Glycerol 3-phosphate => CMP + H+ + Phosphatidylglycerophosphate (15-methyl-hexadecanoyl, iso-C17)  (cytosol)
   Genes: CN18_RS13435

101. isoheptadecanoyl-Phosphatidylglycerophosphate phosphohydrolase, EC 3.1.3.27
   H2O + Phosphatidylglycerophosphate (15-methyl-hexadecanoyl, iso-C17) => Phosphatidylglycerol (15-methyl-hexadecanoyl, iso-C17) + phosphate  (cytosol)
   Genes: CN18_RS11875

102. isoheptadecanoyl-CDPdiacylglycerol-serine O-phosphatidyltransferase, EC 2.7.8.8
   CDP-1,2-diisoheptadecanoylglycerol (15-methyl-hexadecanoyl, iso-C17) + L-serine => CMP + H+ + Phosphatidylserine (15-methyl-hexadecanoyl, iso-C17)  (cytosol)

103. isoheptadecanoyl-phosphatidylserine decarboxylase, EC 4.1.1.65
   H+ + Phosphatidylserine (15-methyl-hexadecanoyl, iso-C17) => CO2 + Phosphatidylethanolamine (15-methyl-hexadecanoyl, iso-C17)  (cytosol)

104. isoheptadecanoyl-phosphatidic acid phosphatase, EC 3.1.3.4
   H2O + 1,2-diisoheptadecanoyl-sn-glycerol 3-phosphate (15-methyl-hexadecanoyl, iso-C17) => 1,2-Diisoheptadecanoyl-sn-glycerol + phosphate  (cytosol)

105. isoheptadecanoyl-Diacylglycerol kinase, EC 2.7.1.107
   1,2-Diisoheptadecanoyl-sn-glycerol + ATP => ADP + H+ + 1,2-diisoheptadecanoyl-sn-glycerol 3-phosphate (15-methyl-hexadecanoyl, iso-C17)  (cytosol)
   Genes: CN18_RS08605

106. glycerol-3-phosphate cytidylyltransferase, EC 2.7.7.39
   CTP + Glycerol 3-phosphate + H+ => CDPglycerol + Diphosphate  (cytosol)
   Genes: CN18_RS04720

107. Glycerol-3-Phosphate Dehydrogenase (NAD), EC 1.1.1.94
   Glycerol 3-phosphate + NAD+ <=> Dihydroxyacetone phosphate + H+ + NADH  (cytosol)
   Genes: CN18_RS12820

108. glycerol-3-phosphate dehydrogenase (NADP), EC 1.1.1.94
   Glycerol 3-phosphate + NADP+ => Dihydroxyacetone phosphate + H+ + NADPH  (cytosol)
   Genes: CN18_RS12820

109. glycerol 3 phosphate oxidase, EC 1.1.3.21
   Glycerol 3-phosphate + O2 => Dihydroxyacetone phosphate + Hydrogen peroxide  (cytosol)
   Genes: CN18_RS13255

110. apolipoprotein N acyl transferase, EC 2.3.1.-
   Acetyl-CoA + H2O + 2,3,4,5-Tetrahydrodipicolinate <=> N Acetyl L 2 amino 6 oxopimelate + CoA  (cytosol)
   Genes: 760841.3.22.peg

111. diacylglycerol kinase (n-C12:0), EC 2.7.1.107
   1,2-Diacyl-sn-glycerol (didodecanoyl, n-C12:0) + ATP => ADP + H+ + 1,2-didodecanoyl-sn-glycerol 3-phosphate  (cytosol)
   Genes: CN18_RS08605

112. diacylglycerol kinase (n-C14:0), EC 2.7.1.107
   1,2-Diacyl-sn-glycerol (ditetradecanoyl, n-C14:0) + ATP => ADP + H+ + 1,2-ditetradecanoyl-sn-glycerol 3-phosphate  (cytosol)
   Genes: CN18_RS08605

113. diacylglycerol kinase (n-C14:1), EC 2.7.1.107
   1,2-Diacyl-sn-glycerol (ditetradec-7-enoyl, n-C14:1) + ATP => ADP + H+ + 1,2-ditetradec-7-enoyl-sn-glycerol 3-phosphate  (cytosol)
   Genes: CN18_RS08605

114. diacylglycerol kinase (n-C16:0), EC 2.7.1.107
   1,2-Diacyl-sn-glycerol (dihexadecanoyl, n-C16:0) + ATP => ADP + H+ + 1,2-dihexadecanoyl-sn-glycerol 3-phosphate  (cytosol)
   Genes: CN18_RS08605

115. diacylglycerol kinase (n-C16:1), EC 2.7.1.107
   1,2-Diacyl-sn-glycerol (dihexadec-9-enoyl, n-C16:1) + ATP => ADP + H+ + 1,2-dihexadec-9-enoyl-sn-glycerol 3-phosphate  (cytosol)
   Genes: CN18_RS08605

116. diacylglycerol kinase (n-C18:1), EC 2.7.1.107
   1,2-Diacyl-sn-glycerol (dioctadec-11-enoyl, n-C18:1) + ATP => ADP + H+ + 1,2-dioctadec-11-enoyl-sn-glycerol 3-phosphate  (cytosol)
   Genes: CN18_RS08605

117. Glycerophosphodiester Phosphodiesterase (Glycerophosphocholine), EC 3.1.4.2, 3.1.4.46
   sn-Glycero-3-phosphocholine + H2O => Choline + Glycerol 3-phosphate + H+  (cytosol)
   Genes: CN18_RS08720

118. Glycerophosphodiester phosphodiesterase (Glycerophosphoethanolamine), EC 3.1.4.46
   sn-Glycero-3-phosphoethanolamine + H2O => Ethanolamine + Glycerol 3-phosphate + H+  (cytosol)
   Genes: CN18_RS08720

119. Glycerophosphodiester phosphodiesterase (Glycerophosphoglycerol), EC 3.1.4.46
   Glycerophosphoglycerol + H2O => Glycerol 3-phosphate + Glycerol + H+  (cytosol)
   Genes: CN18_RS08720

120. anteisopentadecanoyl-Diacylglycerol kinase, EC 2.7.1.107
   1,2-Dianteisopentadecanoyl-sn-glycerol + ATP => ADP + H+ + 1,2-dianteisopentadecanoyl-sn-glycerol 3-phosphate (12-methyl-tetradecanoyl, anteiso-C15)  (cytosol)
   Genes: CN18_RS08605

121. isohexadecanoyl-Diacylglycerol kinase, EC 2.7.1.107
   1,2-Diisohexadecanoyl-sn-glycerol + ATP => ADP + H+ + 1,2-diisohexadecanoyl-sn-glycerol 3-phosphate (14-methyl-pentadecanoyl, iso-C16)  (cytosol)
   Genes: CN18_RS08605

122. isopentadecanoyl-Diacylglycerol kinase, EC 2.7.1.107
   1,2-Diisopentadecanoyl-sn-glycerol + ATP => ADP + H+ + 1,2-diisopentadecanoyl-sn-glycerol 3-phosphate (13-methyl-tetradecanoyl, iso-C15)  (cytosol)
   Genes: CN18_RS08605

123. isotetradecanoyl-Diacylglycerol kinase, EC 2.7.1.107
   1,2-Diisotetradecanoyl-sn-glycerol + ATP => ADP + H+ + 1,2-diisotetradecanoyl-sn-glycerol 3-phosphate (12-methyl-tridecanoyl, iso-C14)  (cytosol)
   Genes: CN18_RS08605

Subsystem: Glycerophospholipid metabolism